Exchange and demand reactions in an organism or community that the file does not name
Subsystem of ModelinRefCondition_dgdg161_c (bgoli/cbmpy-dev), a genome-scale metabolic model of an organism or community that the file does not name. It holds 61 reactions.

Boundary reactions, cytosol, both ways: DNA; Cyanophycin (multi-Larginyl-poli [L--aspartic acid]) polimer (n); Growing PHB granule; N1-(alpha-D-ribosyl)-5,6-dimethylbenzimidazole.

Boundary reactions, extracellular space, both ways: Phosphate; Fe3+; potassium; Sulfate; H2O; Cu2+; Fe2+; magnesium; Bicarbonate; O2; Sodium; Mn2+; Molybdate; Nitrate; nickel; Calcium; Co2+; H+; Zinc.

Boundary reactions, extracellular space, leaves the system: L-Alanine; L-Glutamate; L-Lysine; Glycine; Ammonium; L-Malate; Succinate; Spermidine; L-Histidine; Cyanate; H2; Pyruvate; L-Leucine; Acetate; Citrate; L-Serine; L-Glutamine; butane-2,3-diol; Putrescine; L-Arginine; D-Glucose; Fumarate; L-Proline; Ethanol; Urea; D-Fructose; CO2; Carbon monoxide; Sucrose; 2-Oxoglutarate; 2-(beta-D-Glucosyl)-sn-glycerol.

Boundary reactions, cytosol, leaves the system: Glycogen; 5-Methylthio-5-deoxy-D-ribulose 1-phosphate; PHB granule; Digalactosyl-diacylglycerol(n-C16_1); DNA 5-methylcytosine; Cyanophycin (multi-Larginyl-poli [L--aspartic acid]) polimer (n+2).

Boundary reactions, extracellular space, enters the system: Photon.